One subsystem of SRR9222406.asm1 (Gibbons-Lab/2021_microbiome_course_data), a genome-scale metabolic model of an organism or community that the file does not name: 4 reactions and 2 genes.
The model file names no subsystems; reactions are grouped by the subsystem or pathway that their identifiers have in BiGG, VMH, KEGG or MetaCyc, so a group may be only a fragment of its pathway.

- Cadmium [cytosol] + H+ [periplasm] => Cadmium [extracellular space] + H+ [cytosol]. Cadmium  Cd2  transport out via proton antiport  cytosolexternal, encoded by k141_432_252 and k141_694_184.
- Cadmium [periplasm] + H+ [periplasm] => Cadmium [extracellular space] + H+ [cytosol]. Cadmium  Cd2  transport out via proton antiport  periplasmexternal, encoded by k141_432_252 and k141_694_184.
- H+ [periplasm] + Zinc [cytosol] => H+ [cytosol] + Zinc [extracellular space]. Zinc  Zn2  transport out via proton antiport  cytosolexternal, encoded by k141_432_252 and k141_694_184.
- H+ [periplasm] + Zinc [periplasm] => H+ [cytosol] + Zinc [extracellular space]. Zinc  Zn2  transport out via proton antiport  periplasmexternal, encoded by k141_432_252 and k141_694_184.

Subsystem: Heavy Metal Tolerance